A KEGG organism pathway
Organism: Alteromonas sp. I4 (Prokaryotes > Bacteria > other Gammaproteobacteria > Alteromonas)
The steps and any description are KEGG's general ones. This genome's genes are matched to them by orthology.
Only part of this genome's gene assignments is listed here.

[Reactions]
* Nitrite => Ammonia. Ammonia + 3 NAD+ + 2 H2O <=> Nitrite + 3 NADH + 3 H+ (R00787, EC 1.7.1.15). Catalysed by nitrite reductase (NADH) large subunit: nasB (AltI4_26320); nitrite reductase (NADH) small subunit: nirD-2 (AltI4_26310).

Name of this pathway: Nitrogen cycle - Alteromonas sp. I4
KEGG pathway alto01310
Class: Pathway map
